A KEGG organism pathway
Organism: Pandoraea commovens (Prokaryotes > Bacteria > Betaproteobacteria > Pandoraea)
The steps and any description are KEGG's general ones. This genome's genes are matched to them by orthology.

## Reaction sequence 1
1) ADP => dADP. dADP + Thioredoxin disulfide + H2O <=> Thioredoxin + ADP (R02017, EC 1.17.4.1). Catalysed by ribonucleoside-diphosphate reductase alpha chain: NTU39_23735; ribonucleoside-diphosphate reductase beta chain: NTU39_23725.
2) dADP <=> dATP. ATP + dADP <=> ADP + dATP (R01137, EC 2.7.4.6). Catalysed by nucleoside-diphosphate kinase: ndk (NTU39_10990).
3) New starting compound: GDP => dGDP. dGDP + Thioredoxin disulfide + H2O <=> GDP + Thioredoxin (R02019, EC 1.17.4.1). Catalysed by ribonucleoside-diphosphate reductase alpha chain: NTU39_23735; ribonucleoside-diphosphate reductase beta chain: NTU39_23725.
4) dGDP <=> dGTP. ATP + dGDP <=> ADP + dGTP (R01857, EC 2.7.4.6). Catalysed by nucleoside-diphosphate kinase: ndk.
5) New starting compound: CDP => dCDP. dCDP + Thioredoxin disulfide + H2O <=> Thioredoxin + CDP (R02024, EC 1.17.4.1). Catalysed by ribonucleoside-diphosphate reductase alpha chain: NTU39_23735; ribonucleoside-diphosphate reductase beta chain: NTU39_23725.
6) dCDP <=> dCTP. ATP + dCDP <=> ADP + dCTP (R02326, EC 2.7.4.6). Catalysed by nucleoside-diphosphate kinase: ndk.
7) New starting compound: UDP <=> dUDP. dUDP + Thioredoxin disulfide + H2O <=> Thioredoxin + UDP (R02018, EC 1.17.4.1). Catalysed by ribonucleoside-diphosphate reductase alpha chain: NTU39_23735; ribonucleoside-diphosphate reductase beta chain: NTU39_23725.
8) dUDP <=> dUTP. ATP + dUDP <=> ADP + dUTP (R02331, EC 2.7.4.6). Catalysed by nucleoside-diphosphate kinase: ndk.

## Reaction sequence 2
1) UDP <=> dUDP. Reaction R02018 (NTU39_23735, NTU39_23725), as in step 7 of reaction sequence 1.
2) dUDP <=> dUTP. Reaction R02331 (ndk), as in step 8 of reaction sequence 1.
3) dUTP => dUMP. dUTP + H2O <=> dUMP + Diphosphate (R02100, EC 3.6.1.23). Catalysed by dUTP diphosphatase: dut (NTU39_21065).
4) dUMP => dTMP. dUMP + 5,10-Methylenetetrahydrofolate <=> Dihydrofolate + dTMP (R02101, EC 2.1.1.45). Catalysed by thymidylate synthase: NTU39_09725.
5) dTMP => dTDP. ATP + dTMP <=> ADP + dTDP (R02094, EC 2.7.4.9). Catalysed by dTMP kinase: tmk (NTU39_15315).
6) dTDP <=> dTTP. ATP + dTDP <=> ADP + dTTP (R02093, EC 2.7.4.6). Catalysed by nucleoside-diphosphate kinase: ndk.

## Reaction sequence 3
1) IMP => Xanthosine 5'-phosphate. IMP + NAD+ + H2O <=> Xanthosine 5'-phosphate + NADH + H+ (R01130, EC 1.1.1.205). Catalysed by IMP dehydrogenase: guaB (NTU39_12250).
2) Xanthosine 5'-phosphate => GMP. ATP + Xanthosine 5'-phosphate + Ammonia <=> AMP + Diphosphate + GMP (R01230, EC 6.3.5.2). Catalysed by GMP synthase (glutamine-hydrolysing): guaA (NTU39_12260), NTU39_15860. Alternatively: ATP + Xanthosine 5'-phosphate + L-Glutamine + H2O <=> AMP + Diphosphate + GMP + L-Glutamate (R01231, EC 6.3.5.2). Catalysed by GMP synthase (glutamine-hydrolysing): guaA, NTU39_15860.
3) GMP <=> GDP. ATP + GMP <=> ADP + GDP (R00332, EC 2.7.4.8). Catalysed by guanylate kinase: gmk (NTU39_16755).
4) GDP <=> GTP. ATP + GDP <=> ADP + GTP (R00330, EC 2.7.4.6). Catalysed by nucleoside-diphosphate kinase: ndk.

## Reaction sequence 4
1) UMP <=> UDP. ATP + UMP <=> ADP + UDP (R00158, EC 2.7.4.22). Catalysed by uridylate kinase: pyrH (NTU39_12140).
2) UDP <=> UTP. ATP + UDP <=> ADP + UTP (R00156, EC 2.7.4.6). Catalysed by nucleoside-diphosphate kinase: ndk.
3) UTP => CTP. ATP + UTP + Ammonia <=> ADP + Orthophosphate + CTP (R00571, EC 6.3.4.2). Catalysed by CTP synthase: NTU39_10140. Alternatively: ATP + UTP + L-Glutamine + H2O <=> ADP + Orthophosphate + CTP + L-Glutamate (R00573, EC 6.3.4.2). Catalysed by CTP synthase: NTU39_10140.
4) CTP <=> CDP. ATP + CDP <=> ADP + CTP (R00570, EC 2.7.4.6). Catalysed by nucleoside-diphosphate kinase: ndk.

## Reaction sequence 5 (genes listed for only part of it)
1) AMP => IMP. Reaction R00181. No gene is listed for this step.
2) IMP => Inosine. IMP + H2O <=> Inosine + Orthophosphate (R01126, EC 3.1.3.5). Catalysed by 5'-nucleotidase: NTU39_04635; 5'/3'-nucleotidase: surE (NTU39_10955).
3) From the substrate of step 1: AMP => Adenosine. AMP + H2O <=> Adenosine + Orthophosphate (R00183, EC 3.1.3.5). Catalysed by 5'-nucleotidase: NTU39_04635; 5'/3'-nucleotidase: surE.
4) Adenosine => Inosine. Adenosine + H2O <=> Inosine + Ammonia (R01560, EC 3.5.4.4). Catalysed by purine-nucleoside/S-methyl-5'-thioadenosine phosphorylase / adenosine deaminase: pgeF (NTU39_15845).
5) Inosine <=> Hypoxanthine. Inosine + Orthophosphate <=> Hypoxanthine + alpha-D-Ribose 1-phosphate (R01863, EC 2.4.2.1). Catalysed by purine-nucleoside/S-methyl-5'-thioadenosine phosphorylase / adenosine deaminase: pgeF; purine/pyrimidine-nucleoside phosphorylase: NTU39_21240.
6) Hypoxanthine => Xanthine. Hypoxanthine + NAD+ + H2O <=> Xanthine + NADH + H+ (R01768, EC 1.17.1.4). Catalysed by xanthine dehydrogenase small subunit: xdhA (NTU39_18585); xanthine dehydrogenase large subunit: xdhB (NTU39_18590).
7) Xanthine => Urate. Xanthine + NAD+ + H2O <=> Urate + NADH + H+ (R02103, EC 1.17.1.4). Catalysed by xanthine dehydrogenase small subunit: xdhA; xanthine dehydrogenase large subunit: xdhB.

## Reaction sequence 6
1) IMP => N6-(1,2-Dicarboxyethyl)-AMP. GTP + IMP + L-Aspartate <=> GDP + Orthophosphate + N6-(1,2-Dicarboxyethyl)-AMP (R01135, EC 6.3.4.4). Catalysed by adenylosuccinate synthase: NTU39_03020, NTU39_09345, NTU39_11060.
2) N6-(1,2-Dicarboxyethyl)-AMP => AMP. N6-(1,2-Dicarboxyethyl)-AMP <=> Fumarate + AMP (R01083, EC 4.3.2.2). Catalysed by adenylosuccinate lyase: purB (NTU39_05110).
3) AMP <=> ADP. ATP + AMP <=> 2 ADP (R00127, EC 2.7.4.3). Catalysed by adenylate kinase: adk (NTU39_21200).
4) ADP <=> ATP. ATP + NDP <=> ADP + Nucleoside triphosphate (R00331, EC 2.7.4.6). Catalysed by nucleoside-diphosphate kinase: ndk.

## Reaction sequence 7
1) GMP => Guanosine. GMP + H2O <=> Guanosine + Orthophosphate (R01227, EC 3.1.3.5). Catalysed by 5'-nucleotidase: NTU39_04635; 5'/3'-nucleotidase: surE.
2) Guanosine <=> Guanine. Guanosine + Orthophosphate <=> Guanine + alpha-D-Ribose 1-phosphate (R02147, EC 2.4.2.1). Catalysed by purine-nucleoside/S-methyl-5'-thioadenosine phosphorylase / adenosine deaminase: pgeF; purine/pyrimidine-nucleoside phosphorylase: NTU39_21240.
3) Guanine => Xanthine. Guanine + H2O <=> Xanthine + Ammonia (R01676, EC 3.5.4.3). Catalysed by guanine deaminase: guaD (NTU39_18610).
4) Xanthine => Urate. Reaction R02103 (xdhA, xdhB), as in step 7 of reaction sequence 5.

## Further reactions
AMP => Adenine. AMP + H2O <=> Adenine + D-Ribose 5-phosphate (R00182, EC 3.2.2.4). Catalysed by AMP nucleosidase: NTU39_06815.
Adenine <=> AMP. AMP + Diphosphate <=> Adenine + 5-Phospho-alpha-D-ribose 1-diphosphate (R00190, EC 2.4.2.7). Catalysed by adenine phosphoribosyltransferase: NTU39_03320.
Adenine => Hypoxanthine. Adenine + H2O <=> Hypoxanthine + Ammonia (R01244, EC 3.5.4.2). Catalysed by adenine deaminase: NTU39_18600.
Hypoxanthine => IMP. IMP + Diphosphate <=> Hypoxanthine + 5-Phospho-alpha-D-ribose 1-diphosphate (R01132, EC 2.4.2.8). Catalysed by hypoxanthine phosphoribosyltransferase: NTU39_23765.
dGTP => Deoxyguanosine. dGTP + H2O <=> Deoxyguanosine + Triphosphate (R01856, EC 3.1.5.1). Catalysed by dGTPase: NTU39_24880.
dGMP => Deoxyguanosine. dGMP + H2O <=> Deoxyguanosine + Orthophosphate (R01968, EC 3.1.3.5). Catalysed by 5'-nucleotidase: NTU39_04635; 5'/3'-nucleotidase: surE.
Guanine => GMP. GMP + Diphosphate <=> Guanine + 5-Phospho-alpha-D-ribose 1-diphosphate (R01229, EC 2.4.2.8). Catalysed by hypoxanthine phosphoribosyltransferase: NTU39_23765.
dGMP <=> dGDP. ATP + dGMP <=> ADP + dGDP (R02090, EC 2.7.4.8). Catalysed by guanylate kinase: gmk.
Cytosine => Uracil. Cytosine + H2O <=> Uracil + Ammonia (R00974, EC 3.5.4.1). Catalysed by cytosine/creatinine deaminase: NTU39_14620.
Uracil => UMP. UMP + Diphosphate <=> Uracil + 5-Phospho-alpha-D-ribose 1-diphosphate (R00966, EC 2.4.2.9). Catalysed by uracil phosphoribosyltransferase: upp (NTU39_20500).
UMP => Uridine. UMP + H2O <=> Uridine + Orthophosphate (R00963, EC 3.1.3.5). Catalysed by 5'-nucleotidase: NTU39_04635; 5'/3'-nucleotidase: surE.
Uridine <=> Uracil. Uridine + Orthophosphate <=> Uracil + alpha-D-Ribose 1-phosphate (R01876, EC 2.4.2.2). Catalysed by purine/pyrimidine-nucleoside phosphorylase: NTU39_21240.
CMP => Cytidine. CMP + H2O <=> Cytidine + Orthophosphate (R00511, EC 3.1.3.5). Catalysed by 5'-nucleotidase: NTU39_04635; 5'/3'-nucleotidase: surE.
CMP <=> CDP. ATP + CMP <=> ADP + CDP (R00512, EC 2.7.4.25). Catalysed by CMP/dCMP kinase: cmk (NTU39_07250).
Cytidine <=> Cytosine. Cytidine + Orthophosphate <=> Cytosine + alpha-D-Ribose 1-phosphate (R02296, EC 2.4.2.2). Catalysed by purine/pyrimidine-nucleoside phosphorylase: NTU39_21240.
dUMP => dUDP. ATP + dUMP <=> ADP + dUDP (R02098, EC 2.7.4.9). Catalysed by dTMP kinase: tmk.
dUMP => Deoxyuridine. dUMP + H2O <=> Deoxyuridine + Orthophosphate (R02102, EC 3.1.3.5). Catalysed by 5'-nucleotidase: NTU39_04635; 5'/3'-nucleotidase: surE.
dCMP => Deoxycytidine. dCMP + H2O <=> Deoxycytidine + Orthophosphate (R01664, EC 3.1.3.5). Catalysed by 5'-nucleotidase: NTU39_04635; 5'/3'-nucleotidase: surE.
dCMP <=> dCDP. ATP + dCMP <=> ADP + dCDP (R01665, EC 2.7.4.25). Catalysed by CMP/dCMP kinase: cmk.
dCTP => dUTP. dCTP + H2O <=> dUTP + Ammonia (R02325, EC 3.5.4.13). Catalysed by dCTP deaminase: dcd (NTU39_07485).
dTMP => Thymidine. dTMP + H2O <=> Thymidine + Orthophosphate (R01569, EC 3.1.3.5). Catalysed by 5'-nucleotidase: NTU39_04635; 5'/3'-nucleotidase: surE.
Thymidine <=> Thymine. Thymidine + Orthophosphate <=> Thymine + 2-Deoxy-D-ribose 1-phosphate (R01570, EC 2.4.2.2, 2.4.2.4). Catalysed by thymidine phosphorylase: NTU39_13645; purine/pyrimidine-nucleoside phosphorylase: NTU39_21240.
dTTP => dTMP. dTTP + H2O <=> dTMP + Diphosphate (R11323, EC 3.6.1.-). Catalysed by nucleoside triphosphate pyrophosphatase: NTU39_20575.
Adenosine <=> AMP. ATP + Adenosine <=> ADP + AMP (R00185, EC 2.7.1.20). Catalysed by adenosine kinase: NTU39_23705.
Adenosine <=> Adenine. Adenosine + Orthophosphate <=> Adenine + alpha-D-Ribose 1-phosphate (R01561, EC 2.4.2.1). Catalysed by purine-nucleoside/S-methyl-5'-thioadenosine phosphorylase / adenosine deaminase: pgeF; purine/pyrimidine-nucleoside phosphorylase: NTU39_21240.
Xanthine => Xanthosine 5'-phosphate. Xanthosine 5'-phosphate + Diphosphate <=> Xanthine + 5-Phospho-alpha-D-ribose 1-diphosphate (R02142, EC 2.4.2.8). Catalysed by hypoxanthine phosphoribosyltransferase: NTU39_23765.
Xanthosine 5'-phosphate => Xanthosine. Xanthosine 5'-phosphate + H2O <=> Xanthosine + Orthophosphate (R02719, EC 3.1.3.5). Catalysed by 5'-nucleotidase: NTU39_04635; 5'/3'-nucleotidase: surE.
Xanthosine <=> Xanthine. Xanthosine + Orthophosphate <=> Xanthine + alpha-D-Ribose 1-phosphate (R02297, EC 2.4.2.1). Catalysed by purine/pyrimidine-nucleoside phosphorylase: NTU39_21240.
UTP => UMP. UTP + H2O <=> UMP + Diphosphate (R00662, EC 3.6.1.-). Catalysed by nucleoside triphosphate pyrophosphatase: NTU39_20575.
CTP => CMP. CTP + H2O <=> CMP + Diphosphate (R00515, EC 3.6.1.-). Catalysed by nucleoside triphosphate pyrophosphatase: NTU39_20575.
XTP => Xanthosine 5'-phosphate. XTP + H2O <=> Xanthosine 5'-phosphate + Diphosphate (R02720, EC 3.6.1.66). Catalysed by XTP/dITP diphosphohydrolase: rdgB (NTU39_16770).
dIDP <=> dITP. ATP + dIDP <=> ADP + dITP (R03530, EC 2.7.4.6). Catalysed by nucleoside-diphosphate kinase: ndk.
dITP => 2'-Deoxyinosine 5'-phosphate. dITP + H2O <=> 2'-Deoxyinosine 5'-phosphate + Diphosphate (R03531, EC 3.6.1.66). Catalysed by XTP/dITP diphosphohydrolase: rdgB.
2'-Deoxyinosine 5'-phosphate => Deoxyinosine. 2'-Deoxyinosine 5'-phosphate + H2O <=> Deoxyinosine + Orthophosphate (R12958, EC 3.1.3.5). Catalysed by 5'-nucleotidase: NTU39_04635; 5'/3'-nucleotidase: surE.
IDP <=> ITP. ATP + IDP <=> ADP + ITP (R00722, EC 2.7.4.6). Catalysed by nucleoside-diphosphate kinase: ndk.
dAMP <=> dADP. ATP + dAMP <=> ADP + dADP (R01547, EC 2.7.4.3). Catalysed by adenylate kinase: adk.
dAMP => Deoxyadenosine. dAMP + H2O <=> Deoxyadenosine + Orthophosphate (R02088, EC 3.1.3.5). Catalysed by 5'-nucleotidase: NTU39_04635; 5'/3'-nucleotidase: surE.

This pathway is Nucleotide metabolism - Pandoraea commovens.
KEGG pathway pcom01232
Class: Pathway map

## Modules complete in this genome
Adenine ribonucleotide biosynthesis, IMP => ADP,ATP (M00049)
Guanine ribonucleotide biosynthesis, IMP => GDP,GTP (M00050)
Pyrimidine ribonucleotide biosynthesis, UMP => UDP/UTP,CDP/CTP (M00052)
Deoxyribonucleotide biosynthesis, ADP/GDP/CDP/UDP => dATP/dGTP/dCTP/dUTP (M00053)
Pyrimidine deoxyribonucleotide biosynthesis, UDP => dTTP (M00938)
Guanine ribonucleotide degradation, GMP => Urate (M00959)
Adenine ribonucleotide degradation, AMP => Urate (M00958)
